Ubiquinone and other terpenoid-quinone biosynthesis in Capnocytophaga canimorsus
Subsystem of 28188.12 (emmamglass/ProbioticsAndWomensHealth), a genome-scale metabolic model of Capnocytophaga canimorsus. It holds 21 reactions and 19 genes.
The model file names no subsystems; reactions are grouped by the subsystem or pathway that their identifiers have in BiGG, VMH, KEGG or MetaCyc, so a group may be only a fragment of its pathway.
Gene identifiers with a prefix, such as ccm:Ccan_09040, appear to be sequence matches in KEGG and can belong to other species.

- 2-Polyprenyl-6-methoxy-1,4-benzoquinone + S-Adenosyl-L-methionine <-> 2-Polyprenyl-3-methyl-6-methoxy-1,4-benzoquinone + S-Adenosyl-homocysteine + H+ in the cytosol. R08774 (EC 2.1.1.201), encoded by ccm:Ccan_09040 or porl:BG023_112042.
- 2dmmq7 + S-Adenosyl-L-methionine <-> S-Adenosyl-homocysteine + H+ + mql7 in the cytosol. S-Adenosyl-L-Methione:Demethylmenaquinone Methyltransferase (EC 2.1.1.163), encoded by ccm:Ccan_09040 or porl:BG023_112042.
- Demethylmenaquinol + S-Adenosyl-L-methionine <-> S-Adenosyl-homocysteine + H+ + Menaquinol in the cytosol. S-adenosyl-L-methione:demethylmenaquinol methyltransferase (EC 2.1.1.163), encoded by ccm:Ccan_09040 or porl:BG023_112042.
- 2-Octaprenyl-3-methyl-5-hydroxy-6-methoxy-1,4-benzoquinone + S-Adenosyl-L-methionine <-> Ubiquinone-8 + S-Adenosyl-homocysteine + 3 H+ in the cytosol. R05614 (EC 2.1.1.64), encoded by wba:UR17_C0001G0511 or rhc:RGUI_4231.
- 2-Octaprenyl-6-hydroxyphenol + S-Adenosyl-L-methionine <-> 2-Octaprenyl-6-methoxyphenol + S-Adenosyl-homocysteine + H+ in the cytosol. S-Adenosyl-L-Methionine:3-(All-Trans-Octaprenyl)Benzene-1,2-Diol 2-O-Methyltransferase (EC 2.1.1.222), encoded by wba:UR17_C0001G0511 or rhc:RGUI_4231.
- 3-Polyprenylcatechol + S-Adenosyl-L-methionine <-> 2-Polyprenyl-6-methoxyphenol + S-Adenosyl-homocysteine + H+ in the cytosol. S-Adenosyl-L-Methionine:3-Polyprenylcatechol 1-O-Methyltransferase; (EC 2.1.1.-, 2.1.1.222), encoded by wba:UR17_C0001G0511 or rhc:RGUI_4231.
- 2-Polyprenyl-3-methyl-5-hydroxy-6-methoxy-1,4-benzoquinone + S-Adenosyl-L-methionine <-> S-Adenosyl-homocysteine + Q in the cytosol. R08781 (EC 2.1.1.114, 2.1.1.64), encoded by wba:UR17_C0001G0511 or rhc:RGUI_4231.
- 2-Octaprenyl-6-methoxy-1,4-benzoquinone + S-Adenosyl-L-methionine -> 2-Octaprenyl-3-methyl-6-methoxy-1,4-benzoquinone + S-Adenosyl-homocysteine + H+ in the cytosol. rxn03397_c (EC 2.1.1.201), encoded by ccm:Ccan_09040 or porl:BG023_112042.
- L-Tyrosine + 2-Oxoglutarate <-> L-Glutamate + p-hydroxyphenylpyruvate in the cytosol. Tyrosine Transaminase (EC 2.6.1.1, 2.6.1.5, 2.6.1.57), encoded by pmut:DPM13_18890 or mdv:C5Q96_00430 or ccm:Ccan_18440 or ccm:Ccan_13360.
- 4-Hydroxybenzoyl-CoA + H2O -> CoA + H+ + 4-Hydroxybenzoate in the cytosol. 4-Hydroxybenzoyl-CoA hydrolase (EC 3.1.2.23), encoded by cmai:BFX80_09195.
- 4-Hydroxybenzoate + Farnesylfarnesylgeraniol -> 3-Octaprenyl-4-hydroxybenzoate + PPi + H+ in the cytosol. All-Trans-Octaprenyl-Diphosphate:4-Hydroxybenzoate 3-Octaprenyltransferase (EC 2.5.1.-, 2.5.1.39), encoded by ccm:Ccan_15770.
- Polyprenyl diphosphate + 4-Hydroxybenzoate <-> 4-Hydroxy-3-polyprenylbenzoate + PPi + H+ in the cytosol. Polyisopentenylpyrolinate:4-hydroxybenzoate nonaprenyltransferase (EC 2.5.1.-, 2.5.1.39), encoded by ccm:Ccan_15770.
- Chorismate <-> Isochorismate in the cytosol. Menf (EC 5.4.4.2, 5.4.99.6), encoded by ccm:Ccan_06880.
- Isochorismate + 2-Oxoglutarate + H+ -> CO2 + 2-Succinyl-5-enolpyruvyl-6-hydroxy-3-cyclohexene-1-carboxylate in the cytosol. Sephchc Synthase (EC 2.2.1.9), encoded by ccm:Ccan_05920.
- 2-Succinyl-5-enolpyruvyl-6-hydroxy-3-cyclohexene-1-carboxylate -> Pyruvate + SHCHC in the cytosol. 5-Enolpyruvoyl-6-Hydroxy-2-Succinylcyclohex-3-Ene-1-Carboxylate Pyruvate-Lyase [(1R,6R)-6-Hydroxy-2-Succinylcyclohexa-2,4-Diene-1-Carboxylate-Forming] (EC 4.2.99.20), encoded by elt:FGE20_06370 or oih:OB2324.
- SHCHC -> Succinylbenzoate + H2O in the cytosol. (1R,6R)-6-hydroxy-2-succinylcyclohexa-2,4-diene-1-carboxylate hydrolyase (2-succinylbenzoate-forming) (EC 4.2.1.113), encoded by ccm:Ccan_10390.
- Succinylbenzoate + ATP + CoA -> Succinylbenzoyl-CoA + PPi + AMP + H+ in the cytosol. O-Succinylbenzoate:CoA ligase (AMP-forming) (EC 6.2.1.26), encoded by ccm:Ccan_13320.
- Succinylbenzoyl-CoA + H+ <-> 1,4-Dihydroxy-2-naphthoyl-CoA + H2O in the cytosol. Naphthoate Synthase (EC 4.1.3.36), encoded by ccyn:CGC48_04615.
- H2O + 1,4-Dihydroxy-2-naphthoyl-CoA -> CoA + H+ + 1-4-Dihydroxy-2-naphthoate in the cytosol. 1,4-dihydroxy-2-naphthoyl-CoA hydrolase (EC 3.1.2.28), encoded by ccm:Ccan_06870.
- 1-4-Dihydroxy-2-naphthoate + Phytyl diphosphate -> Demethylphylloquinone + CO2 + PPi + 2 H+ in the cytosol. rxn04673 (EC 2.5.1.-), encoded by ccm:Ccan_05670.
- Demethylphylloquinone + S-Adenosyl-L-methionine -> Vitamin K1 + S-Adenosyl-homocysteine + H+ in the cytosol. rxn04674 (EC 2.1.1.163), encoded by ccm:Ccan_09040 or porl:BG023_112042.